2-Oxocarboxylic acid metabolism - Afipia carboxidovorans OM5 (Mississippi)
KEGG pathway oca01210
Organism: Afipia carboxidovorans OM5 (Mississippi) (Prokaryotes > Bacteria > Alphaproteobacteria > Afipia)
Projected from a reference pathway through KEGG orthologs, so not all of it need apply to this organism.
Class: Pathway map

2-Oxocarboxylic acids, also called 2-oxo acids and alpha-keto acids, are the most elementary set of metabolites that includes pyruvate (2-oxopropanoate), 2-oxobutanoate, oxaloacetate (2-oxosuccinate) and 2-oxoglutarate. This diagram illustrates the architecture of chain extension and modification reaction modules for 2-oxocarboxylic acids. The chain extension module RM001 is a tricarboxylic pathway where acetyl-CoA derived carbon is used to extend the chain length by one. The chain modification modules RM002 (including RM032) and RM033, together with a reductive amination step (RC00006 or RC00036), generate basic and branched-chain amino acids, respectively. The modification module RM030 is used in the biosynthesis of glucosinolates, a class of plant secondary metabolites, for conversion to oxime followed by addition of thio-glucose moiety. Furthermore, the chain extension from 2-oxoadipate to 2-oxosuberate is followed by coenzyme B biosynthesis in methonogenic archaea.

[Valine/isoleucine biosynthesis, pyruvate => valine / 2-oxobutanoate => isoleucine (module M00019, complete in this genome)]
1. Pyruvate => (S)-2-Acetolactate. (S)-2-Acetolactate + CO2 <=> 2 Pyruvate (R00226, EC 2.2.1.6). Catalysed by acetolactate synthase I/II/III large subunit: ilvB (OCAR_5290); acetolactate synthase I/III small subunit: ilvN (OCAR_5291).
2. (S)-2-Acetolactate <=> 3-Hydroxy-3-methyl-2-oxobutanoic acid (R05071, EC 1.1.1.86). Catalysed by ketol-acid reductoisomerase: ilvC (OCAR_5292).
3. 3-Hydroxy-3-methyl-2-oxobutanoic acid => (R)-2,3-Dihydroxy-3-methylbutanoate. (R)-2,3-Dihydroxy-3-methylbutanoate + NADP+ <=> 3-Hydroxy-3-methyl-2-oxobutanoic acid + NADPH + H+ (R04440, EC 1.1.1.86). Catalysed by ketol-acid reductoisomerase: ilvC.
  Alternative to steps 2-3: (S)-2-Acetolactate => (R)-2,3-Dihydroxy-3-methylbutanoate. (R)-2,3-Dihydroxy-3-methylbutanoate + NADP+ <=> (S)-2-Acetolactate + NADPH + H+ (R04439, EC 1.1.1.86). Catalysed by ketol-acid reductoisomerase: ilvC.
4. (R)-2,3-Dihydroxy-3-methylbutanoate => 3-Methyl-2-oxobutanoic acid. (R)-2,3-Dihydroxy-3-methylbutanoate <=> 3-Methyl-2-oxobutanoic acid + H2O (R04441, EC 4.2.1.9). Catalysed by dihydroxy-acid dehydratase: ilvD (OCAR_4462), OCAR_6075, ilvD (OCAR_6278).
5. 3-Methyl-2-oxobutanoic acid <=> L-Valine. L-Valine + 2-Oxoglutarate <=> 3-Methyl-2-oxobutanoic acid + L-Glutamate (R01214, EC 2.6.1.42). Catalysed by branched-chain amino acid aminotransferase: OCAR_5218, ilvE (OCAR_7205).
6. New starting compound: 2-Oxobutanoate => (S)-2-Aceto-2-hydroxybutanoate. Pyruvate + 2-Oxobutanoate <=> (S)-2-Aceto-2-hydroxybutanoate + CO2 (R08648, EC 2.2.1.6). Catalysed by acetolactate synthase I/II/III large subunit: ilvB; acetolactate synthase I/III small subunit: ilvN.
7. (S)-2-Aceto-2-hydroxybutanoate <=> (R)-3-Hydroxy-3-methyl-2-oxopentanoate (R05069, EC 1.1.1.86). Catalysed by ketol-acid reductoisomerase: ilvC.
8. (R)-3-Hydroxy-3-methyl-2-oxopentanoate => (R)-2,3-Dihydroxy-3-methylpentanoate. (R)-2,3-Dihydroxy-3-methylpentanoate + NADP+ <=> (R)-3-Hydroxy-3-methyl-2-oxopentanoate + NADPH + H+ (R05068, EC 1.1.1.86). Catalysed by ketol-acid reductoisomerase: ilvC.
9. (R)-2,3-Dihydroxy-3-methylpentanoate => (S)-3-Methyl-2-oxopentanoic acid. (R)-2,3-Dihydroxy-3-methylpentanoate <=> (S)-3-Methyl-2-oxopentanoic acid + H2O (R05070, EC 4.2.1.9). Catalysed by dihydroxy-acid dehydratase: ilvD, OCAR_6075.
10. (S)-3-Methyl-2-oxopentanoic acid <=> L-Isoleucine. L-Isoleucine + 2-Oxoglutarate <=> (S)-3-Methyl-2-oxopentanoic acid + L-Glutamate (R02199, EC 2.6.1.42). Catalysed by branched-chain amino acid aminotransferase: OCAR_5218, ilvE.

[Citrate cycle, first carbon oxidation, oxaloacetate => 2-oxoglutarate (module M00010, complete in this genome)]
1. Oxaloacetate + Acetyl-CoA => Citrate. Citrate + CoA <=> Acetyl-CoA + H2O + Oxaloacetate (R00351, EC 2.3.3.1, 2.3.3.5). Catalysed by citrate synthase: gltA (OCAR_5971); 2-methylcitrate synthase: OCAR_7075.
2. Citrate => Isocitrate. Citrate <=> cis-Aconitate + H2O (R01325, EC 4.2.1.3). Catalysed by aconitate hydratase: acnA (OCAR_4571). Then: Isocitrate <=> cis-Aconitate + H2O (R01900, EC 4.2.1.3). Catalysed by aconitate hydratase: acnA. Alternatively: Citrate <=> Isocitrate (R01324, EC 4.2.1.3). Catalysed by aconitate hydratase: acnA.
3. Isocitrate => 2-Oxoglutarate. Isocitrate + NADP+ <=> Oxalosuccinate + NADPH + H+ (R01899, EC 1.1.1.42). Catalysed by isocitrate dehydrogenase: OCAR_5440. Then: Oxalosuccinate <=> 2-Oxoglutarate + CO2 (R00268, EC 1.1.1.42). Catalysed by isocitrate dehydrogenase: OCAR_5440. Alternatively: Isocitrate + NADP+ <=> 2-Oxoglutarate + CO2 + NADPH + H+ (R00267, EC 1.1.1.42). Catalysed by isocitrate dehydrogenase: OCAR_5440.

[Ornithine biosynthesis, glutamate => ornithine (module M00028, complete in this genome)]
1. L-Glutamate => N-Acetyl-L-glutamate. Acetyl-CoA + L-Glutamate <=> CoA + N-Acetyl-L-glutamate (R00259, EC 2.3.1.1). Catalysed by glutamate N-acetyltransferase / amino-acid N-acetyltransferase: argJ (OCAR_4085).
2. N-Acetyl-L-glutamate => N-Acetyl-L-glutamate 5-phosphate. ATP + N-Acetyl-L-glutamate <=> ADP + N-Acetyl-L-glutamate 5-phosphate (R02649, EC 2.7.2.8). Catalysed by acetylglutamate kinase: argB (OCAR_7533).
3. N-Acetyl-L-glutamate 5-phosphate => N-Acetyl-L-glutamate 5-semialdehyde. N-Acetyl-L-glutamate 5-semialdehyde + Orthophosphate + NADP+ <=> N-Acetyl-L-glutamate 5-phosphate + NADPH + H+ (R03443, EC 1.2.1.38). Catalysed by N-acetyl-gamma-glutamyl-phosphate reductase: argC (OCAR_6010).
4. N-Acetyl-L-glutamate 5-semialdehyde => N-Acetylornithine. N-Acetylornithine + 2-Oxoglutarate <=> N-Acetyl-L-glutamate 5-semialdehyde + L-Glutamate (R02283, EC 2.6.1.11). Catalysed by acetylornithine/N-succinyldiaminopimelate aminotransferase: argD (OCAR_4654).
5. N-Acetylornithine => L-Ornithine. N-Acetylornithine + L-Glutamate <=> L-Ornithine + N-Acetyl-L-glutamate (R02282, EC 2.3.1.35). Catalysed by glutamate N-acetyltransferase / amino-acid N-acetyltransferase: argJ.

[Leucine biosynthesis, 2-oxoisovalerate => 2-oxoisocaproate (module M00432, complete in this genome)]
1. 3-Methyl-2-oxobutanoic acid + Acetyl-CoA => alpha-Isopropylmalate. alpha-Isopropylmalate + CoA <=> Acetyl-CoA + 3-Methyl-2-oxobutanoic acid + H2O (R01213, EC 2.3.3.13). Catalysed by 2-isopropylmalate synthase: leuA (OCAR_5296), OCAR_6516.
2. alpha-Isopropylmalate => (2R,3S)-3-Isopropylmalate. alpha-Isopropylmalate <=> 2-Isopropylmaleate + H2O (R03968, EC 4.2.1.33). Catalysed by 3-isopropylmalate/(R)-2-methylmalate dehydratase large subunit: leuC (OCAR_4273); 3-isopropylmalate/(R)-2-methylmalate dehydratase small subunit: leuD (OCAR_4276). Then: (2R,3S)-3-Isopropylmalate <=> 2-Isopropylmaleate + H2O (R04001, EC 4.2.1.33). Catalysed by 3-isopropylmalate/(R)-2-methylmalate dehydratase large subunit: leuC; 3-isopropylmalate/(R)-2-methylmalate dehydratase small subunit: leuD.
3. (2R,3S)-3-Isopropylmalate => 4-Methyl-2-oxopentanoate. (2R,3S)-3-Isopropylmalate + NAD+ <=> (2S)-2-Isopropyl-3-oxosuccinate + NADH + H+ (R04426, EC 1.1.1.85). Catalysed by 3-isopropylmalate dehydrogenase: leuB (OCAR_4283). Then: 4-Methyl-2-oxopentanoate + CO2 <=> (2S)-2-Isopropyl-3-oxosuccinate (R01652). Non-enzymatic.

[Isoleucine biosynthesis, pyruvate => 2-oxobutanoate (module M00535, partly present)]
1. Pyruvate => (R)-2-Methylmalate. Reaction R07399. No gene is listed for this step.
2. (R)-2-Methylmalate => 2-Methylmaleate. (R)-2-Methylmalate <=> 2-Methylmaleate + H2O (R03896, EC 4.2.1.35). Catalysed by 3-isopropylmalate/(R)-2-methylmalate dehydratase large subunit: leuC; 3-isopropylmalate/(R)-2-methylmalate dehydratase small subunit: leuD.
3. 2-Methylmaleate => D-erythro-3-Methylmalate. 2-Methylmaleate + H2O <=> D-erythro-3-Methylmalate (R03898, EC 4.2.1.35). Catalysed by 3-isopropylmalate/(R)-2-methylmalate dehydratase large subunit: leuC; 3-isopropylmalate/(R)-2-methylmalate dehydratase small subunit: leuD.
4. D-erythro-3-Methylmalate => 2-Oxobutanoate. 2-Oxobutanoate + CO2 + NADH + H+ <=> D-erythro-3-Methylmalate + NAD+ (R00994, EC 1.1.1.85). Catalysed by 3-isopropylmalate dehydrogenase: leuB.

[Further reactions]
  L-Aspartate => 4-Phospho-L-aspartate. ATP + L-Aspartate <=> ADP + 4-Phospho-L-aspartate (R00480, EC 2.7.2.4). Catalysed by aspartate kinase: OCAR_4095.
  4-Phospho-L-aspartate => L-Aspartate 4-semialdehyde. L-Aspartate 4-semialdehyde + Orthophosphate + NADP+ <=> 4-Phospho-L-aspartate + NADPH + H+ (R02291, EC 1.2.1.11). Catalysed by aspartate-semialdehyde dehydrogenase: asd (OCAR_4279).
  Links 2-Oxoglutarate + L-Phenylalanine and L-Glutamate + Phenylpyruvate. L-Phenylalanine + 2-Oxoglutarate <=> Phenylpyruvate + L-Glutamate (R00694, EC 2.6.1.1). Catalysed by aspartate aminotransferase: OCAR_7173.
  Links 2-Oxoglutarate + L-Tyrosine and L-Glutamate + 3-(4-Hydroxyphenyl)pyruvate. L-Tyrosine + 2-Oxoglutarate <=> 3-(4-Hydroxyphenyl)pyruvate + L-Glutamate (R00734, EC 2.6.1.1). Catalysed by aspartate aminotransferase: OCAR_7173.
  2-Oxoglutarate => Succinyl-CoA. 2-Oxoglutarate + CoA + NAD+ <=> Succinyl-CoA + CO2 + NADH + H+ (R08549, EC 1.2.1.105). Catalysed by 2-oxoglutarate dehydrogenase E1 component: sucA (OCAR_4582); dihydrolipoyl dehydrogenase: lpdA (OCAR_4585), lpdA (OCAR_6281); 2-oxoglutarate dehydrogenase E2 component (dihydrolipoamide succinyltransferase): sucB (OCAR_4583).
  2-Oxoadipate => Glutaryl-CoA. 2-Oxoadipate + CoA + NAD+ <=> Glutaryl-CoA + CO2 + NADH + H+ (R01933, EC 1.2.1.-). Catalysed by dihydrolipoyl dehydrogenase: lpdA; 2-oxoglutarate dehydrogenase E2 component (dihydrolipoamide succinyltransferase): sucB.
  Pyruvate => Acetyl-CoA. Pyruvate + CoA + NAD+ <=> Acetyl-CoA + CO2 + NADH + H+ (R00209, EC 1.2.1.104). Catalysed by pyruvate dehydrogenase E1 component subunit alpha: pdhA (OCAR_6286); pyruvate dehydrogenase E1 component subunit beta: OCAR_6285; pyruvate dehydrogenase E1 component: OCAR_7092; dihydrolipoyl dehydrogenase: lpdA; pyruvate dehydrogenase E2 component (dihydrolipoyllysine-residue acetyltransferase): OCAR_6284.
  3-Methyl-2-oxobutanoic acid => 2-Methylpropanoyl-CoA. 3-Methyl-2-oxobutanoic acid + CoA + NAD+ <=> 2-Methylpropanoyl-CoA + CO2 + NADH + H+ (R01210, EC 1.2.1.25). Catalysed by dihydrolipoyl dehydrogenase: lpdA.
  2-Oxobutanoate <=> (S)-2-Aminobutanoate. (S)-2-Aminobutanoate + 2-Oxoglutarate <=> 2-Oxobutanoate + L-Glutamate (R10991, EC 2.6.1.42). Catalysed by branched-chain amino acid aminotransferase: OCAR_5218, ilvE.
  (S)-3-Methyl-2-oxopentanoic acid => (S)-2-Methylbutanoyl-CoA. (S)-3-Methyl-2-oxopentanoic acid + CoA + NAD+ <=> (S)-2-Methylbutanoyl-CoA + CO2 + NADH + H+ (R03171, EC 1.2.1.25). Catalysed by dihydrolipoyl dehydrogenase: lpdA.
  Oxaloacetate <=> L-Aspartate. L-Aspartate + 2-Oxoglutarate <=> Oxaloacetate + L-Glutamate (R00355, EC 2.6.1.1). Catalysed by aspartate aminotransferase: OCAR_7173.
  alpha-Isopropylmalate => (2R,3S)-3-Isopropylmalate. (2R,3S)-3-Isopropylmalate <=> alpha-Isopropylmalate (R10170, EC 4.2.1.33). Catalysed by 3-isopropylmalate/(R)-2-methylmalate dehydratase large subunit: leuC; 3-isopropylmalate/(R)-2-methylmalate dehydratase small subunit: leuD.
  (2R,3S)-3-Isopropylmalate => 4-Methyl-2-oxopentanoate. (2R,3S)-3-Isopropylmalate + NAD+ <=> 4-Methyl-2-oxopentanoate + CO2 + NADH + H+ (R10052, EC 1.1.1.85). Catalysed by 3-isopropylmalate dehydrogenase: leuB.
  4-Methyl-2-oxopentanoate <=> L-Leucine. L-Leucine + 2-Oxoglutarate <=> 4-Methyl-2-oxopentanoate + L-Glutamate (R01090, EC 2.6.1.42). Catalysed by branched-chain amino acid aminotransferase: OCAR_5218, ilvE.
  4-Methyl-2-oxopentanoate => 3-Methylbutanoyl-CoA. 4-Methyl-2-oxopentanoate + CoA + NAD+ <=> 3-Methylbutanoyl-CoA + CO2 + NADH + H+ (R01651, EC 1.2.1.25). Catalysed by dihydrolipoyl dehydrogenase: lpdA.
  L-Alanine <=> Pyruvate. L-Alanine + Glyoxylate <=> Pyruvate + Glycine (R00369, EC 2.6.1.44). Catalysed by alanine-glyoxylate transaminase / serine-glyoxylate transaminase / serine-pyruvate transaminase: OCAR_6690, OCAR_6692.
  2-(2'-Methylthio)ethylmalic acid <=> 3-(2'-Methylthio)ethylmalic acid (R08620, EC 4.2.1.170). Catalysed by 3-isopropylmalate/(R)-2-methylmalate dehydratase large subunit: leuC.
  Links 2-Oxo-5-methylthiopentanoic acid and Homomethionine. 2-Oxo-5-methylthiopentanoic acid + L-Amino acid <=> Homomethionine + 2-Oxo acid (R08622, EC 2.6.1.-). Catalysed by branched-chain amino acid aminotransferase: OCAR_5218, ilvE.
  2-(3'-Methylthio)propylmalic acid <=> 3-(3'-Methylthio)propylmalic acid (R08624, EC 4.2.1.170). Catalysed by 3-isopropylmalate/(R)-2-methylmalate dehydratase large subunit: leuC.
  Links 2-Oxo-6-methylthiohexanoic acid and Dihomomethionine. 2-Oxo-6-methylthiohexanoic acid + L-Amino acid <=> Dihomomethionine + 2-Oxo acid (R08626, EC 2.6.1.-). Catalysed by branched-chain amino acid aminotransferase: OCAR_5218, ilvE.
  2-(4'-Methylthio)butylmalic acid <=> 3-(4'-Methylthio)butylmalic acid (R08628, EC 4.2.1.170). Catalysed by 3-isopropylmalate/(R)-2-methylmalate dehydratase large subunit: leuC.
  2-(5'-Methylthio)pentylmalic acid <=> 3-(5'-Methylthio)pentylmalic acid (R08634, EC 4.2.1.170). Catalysed by 3-isopropylmalate/(R)-2-methylmalate dehydratase large subunit: leuC.
  2-(6'-Methylthio)hexylmalic acid <=> 3-(6'-Methylthio)hexylmalic acid (R08641, EC 4.2.1.170). Catalysed by 3-isopropylmalate/(R)-2-methylmalate dehydratase large subunit: leuC.
  2-(7'-Methylthio)heptylmalic acid <=> 3-(7'-Methylthio)heptylmalic acid (R08645, EC 4.2.1.170). Catalysed by 3-isopropylmalate/(R)-2-methylmalate dehydratase large subunit: leuC.

[Modules complete in this genome]
  Valine/isoleucine biosynthesis, pyruvate => valine / 2-oxobutanoate => isoleucine (M00019)
  Ornithine biosynthesis, glutamate => ornithine (M00028)
  Citrate cycle, first carbon oxidation, oxaloacetate => 2-oxoglutarate (M00010)
  Citrate cycle, second carbon oxidation, 2-oxoglutarate => oxaloacetate (M00011)
  Leucine biosynthesis, 2-oxoisovalerate => 2-oxoisocaproate (M00432)
  Pyruvate oxidation, pyruvate => acetyl-CoA (M00307)

[Related pathways]
  Citrate cycle (TCA cycle); Arginine biosynthesis; Alanine, aspartate and glutamate metabolism; Glycine, serine and threonine metabolism; Cysteine and methionine metabolism; Valine, leucine and isoleucine biosynthesis; Lysine biosynthesis; Lysine degradation; Pyruvate metabolism; Propanoate metabolism; Methane metabolism
